A KEGG organism pathway
Organism: Xanthomonas campestris pv. raphani (Prokaryotes > Bacteria > other Gammaproteobacteria > Xanthomonas)
Derived from the reference map by orthology, which does not show that the pathway is active here.

Reaction sequence 1:
(1) Pyruvate + Thiamin diphosphate => 2-(alpha-Hydroxyethyl)thiamine diphosphate. Pyruvate + Thiamin diphosphate <=> 2-(alpha-Hydroxyethyl)thiamine diphosphate + CO2 (R00014, EC 1.2.4.1). Catalysed by pyruvate dehydrogenase E1 component: XCR_3927.
(2) 2-(alpha-Hydroxyethyl)thiamine diphosphate + Enzyme N6-(lipoyl)lysine <=> [Dihydrolipoyllysine-residue acetyltransferase] S-acetyldihydrolipoyllysine + Thiamin diphosphate (R03270, EC 1.2.4.1). Catalysed by pyruvate dehydrogenase E1 component: XCR_3927.
(3) [Dihydrolipoyllysine-residue acetyltransferase] S-acetyldihydrolipoyllysine <=> Acetyl-CoA + Enzyme N6-(dihydrolipoyl)lysine. Acetyl-CoA + Enzyme N6-(dihydrolipoyl)lysine <=> CoA + [Dihydrolipoyllysine-residue acetyltransferase] S-acetyldihydrolipoyllysine (R02569, EC 2.3.1.12). Catalysed by pyruvate dehydrogenase E2 component (dihydrolipoyllysine-residue acetyltransferase): aceF (XCR_0694).
  Alternative to steps 1-3: Pyruvate => Acetyl-CoA. Pyruvate + CoA + NAD+ <=> Acetyl-CoA + CO2 + NADH + H+ (R00209, EC 1.2.1.104). Catalysed by pyruvate dehydrogenase E1 component: XCR_3927; dihydrolipoyl dehydrogenase: lpdA (XCR_0696), lpdA (XCR_1749); pyruvate dehydrogenase E2 component (dihydrolipoyllysine-residue acetyltransferase): aceF.
(4) Enzyme N6-(dihydrolipoyl)lysine <=> Enzyme N6-(lipoyl)lysine. Enzyme N6-(dihydrolipoyl)lysine + NAD+ <=> Enzyme N6-(lipoyl)lysine + NADH + H+ (R07618, EC 1.8.1.4). Catalysed by dihydrolipoyl dehydrogenase: lpdA.

Reaction sequence 2:
(1) Phosphoenolpyruvate + CO2 => Oxaloacetate. Orthophosphate + Oxaloacetate <=> H2O + Phosphoenolpyruvate + CO2 (R00345, EC 4.1.1.31). Catalysed by phosphoenolpyruvate carboxylase: ppc (XCR_0930).
(2) Oxaloacetate <=> (S)-Malate. (S)-Malate + NAD+ <=> Oxaloacetate + NADH + H+ (R00342, EC 1.1.1.37). Catalysed by malate dehydrogenase: mdh (XCR_1121).

Further reactions:
  (S)-Malate <=> Pyruvate + CO2. (S)-Malate + NADP+ <=> Pyruvate + CO2 + NADPH + H+ (R00216, EC 1.1.1.40). Catalysed by malate dehydrogenase (oxaloacetate-decarboxylating)(NADP+): maeB (XCR_3678).
  Pyruvate <=> Phosphoenolpyruvate. ATP + Pyruvate + H2O <=> AMP + Phosphoenolpyruvate + Orthophosphate (R00199, EC 2.7.9.2). Catalysed by pyruvate, water dikinase: ppsA (XCR_2435).
  Phosphoenolpyruvate => Pyruvate. ATP + Pyruvate <=> ADP + Phosphoenolpyruvate (R00200, EC 2.7.1.40). Catalysed by pyruvate kinase: pyk (XCR_3528).
  Acetyl phosphate => Acetate. Acetyl phosphate + H2O <=> Acetate + Orthophosphate (R00317, EC 3.6.1.7). Catalysed by acylphosphatase: XCR_1051.
  Acetate <=> Acetyl adenylate. ATP + Acetate <=> Diphosphate + Acetyl adenylate (R00316, EC 6.2.1.1). Catalysed by acetyl-CoA synthetase: acsA (XCR_0194).
  Acetyl adenylate <=> Acetyl-CoA. Acetyl adenylate + CoA <=> AMP + Acetyl-CoA (R00236, EC 6.2.1.1). Catalysed by acetyl-CoA synthetase: acsA.
  Acetyl-CoA => Acetoacetyl-CoA. 2 Acetyl-CoA <=> CoA + Acetoacetyl-CoA (R00238, EC 2.3.1.9). Catalysed by acetyl-CoA C-acetyltransferase: XCR_4333, XCR_1555.
  Acetyl-CoA => (S)-Malate. (S)-Malate + CoA <=> Acetyl-CoA + H2O + Glyoxylate (R00472, EC 2.3.3.9). Catalysed by malate synthase: aceB (XCR_4276).
  Pyruvate => Acetate. Pyruvate + Ubiquinone + H2O <=> Acetate + Ubiquinol + CO2 (R03145, EC 1.2.5.1). Catalysed by pyruvate dehydrogenase (quinone): XCR_4320.
  Acetate <=> Acetyl-CoA. Succinyl-CoA + Acetate <=> Acetyl-CoA + Succinate (R10343, EC 2.8.3.18). Catalysed by succinyl-CoA:acetate CoA-transferase: XCR_3969.
  Acetyl-CoA => Malonyl-CoA. ATP + Acetyl-CoA + HCO3- <=> ADP + Orthophosphate + Malonyl-CoA (R00742, EC 6.4.1.2). Catalysed by acetyl-CoA carboxylase, biotin carboxylase subunit: accC (XCR_3988); acetyl-CoA carboxylase carboxyl transferase subunit alpha: accA (XCR_1624); acetyl-CoA carboxylase carboxyl transferase subunit beta: accD (XCR_2871); acetyl-CoA carboxylase biotin carboxyl carrier protein: accB (XCR_3986).
  Acetyl-CoA => alpha-Isopropylmalate. alpha-Isopropylmalate + CoA <=> Acetyl-CoA + 3-Methyl-2-oxobutanoic acid + H2O (R01213, EC 2.3.3.13). Catalysed by 2-isopropylmalate synthase: leuA (XCR_3659).
  Phosphoenolpyruvate => Pyruvate. Nucleoside triphosphate + Pyruvate <=> NDP + Phosphoenolpyruvate (R02320, EC 2.7.1.40). Catalysed by pyruvate kinase: pyk.
  (S)-Malate <=> Fumarate. (S)-Malate <=> Fumarate + H2O (R01082, EC 4.2.1.2). Catalysed by fumarate hydratase, class I: XCR_1688; fumarate hydratase, class II: XCR_1760.
  (S)-Lactate => Pyruvate. (S)-Lactate + 2 Ferricytochrome c <=> Pyruvate + 2 Ferrocytochrome c + 2 H+ (R00196, EC 1.1.2.3). Catalysed by L-lactate dehydrogenase (cytochrome): XCR_0124.
  Ethanol <=> Acetaldehyde. Ethanol + NADP+ <=> Acetaldehyde + NADPH + H+ (R00746, EC 1.1.1.2). Catalysed by alcohol dehydrogenase (NADP+): XCR_0037, XCR_1299.
  Acetaldehyde <=> Acetate. Acetaldehyde + NAD+ + H2O <=> Acetate + NADH + H+ (R00710, EC 1.2.1.3). Catalysed by aldehyde dehydrogenase (NAD+): XCR_0989.
  Acetaldehyde <=> Acetate. Acetaldehyde + NADP+ + H2O <=> Acetate + NADPH + H+ (R00711, EC 1.2.1.-). Catalysed by aldehyde dehydrogenase: XCR_0117.
  Ethanol <=> Acetaldehyde. Ethanol + NAD+ <=> Acetaldehyde + NADH + H+ (R00754, EC 1.1.1.1). Catalysed by S-(hydroxymethyl)glutathione dehydrogenase / alcohol dehydrogenase: XCR_3725, XCR_3811.
  (R)-S-Lactoylglutathione => (R)-Lactate. (R)-S-Lactoylglutathione + H2O <=> Glutathione + (R)-Lactate (R01736, EC 3.1.2.6). Catalysed by hydroxyacylglutathione hydrolase: XCR_1185.
  (R)-S-Lactoylglutathione <=> Methylglyoxal. (R)-S-Lactoylglutathione <=> Glutathione + Methylglyoxal (R02530, EC 4.4.1.5). Catalysed by lactoylglutathione lyase: gloA (XCR_0724).

Other genes on the map:
  XCR_2884: glyoxylate reductase [K00090; EC 1.1.1.79, 1.1.1.81, 1.1.1.215]

The pathway described above: Pyruvate metabolism - Xanthomonas campestris pv. raphani
KEGG pathway xcp00620
Class: Metabolism > Carbohydrate metabolism

Modules complete in this genome:
  CAM (Crassulacean acid metabolism), dark (M00168)
  Pyruvate oxidation, pyruvate => acetyl-CoA (M00307)
